Phenylalanine metabolism in Mycoplasmoides genitalium G37
Subsystem of 243273.25 (emmamglass/PATHGENN), a genome-scale metabolic model of Mycoplasmoides genitalium G37. It holds 5 reactions and 4 genes.
The model file names no subsystems; reactions are grouped by the subsystem or pathway that their identifiers have in BiGG, VMH, KEGG or MetaCyc, so a group may be only a fragment of its pathway.
Identifiers like dba:Dbac_1405 are KEGG genes, often of other species, which seem to stand in for this genome's matching genes.

reaction | equation | compartment | EC | gene rule | PMID
Phenylacetate-Coa Ligase | CoA + PACT + ATP => Phenylacetyl-CoA + PPi + AMP + 2 H+ | cytosol | 6.2.1.30 | dba:Dbac_1405 | -
Phenylalanine Transaminase | Phenylpyruvate + L-Glutamate <=> L-Phenylalanine + 2-Oxoglutarate | cytosol | 2.6.1.1, 2.6.1.5, 2.6.1.57 | mdv:C5Q96_00430 | -
2-hydroxy-6-ketononotrienedioate hydrolase | 2-Hydroxy-6-ketononatrienedioate + H2O => Fumarate + Oxopent-4-enoate + H+ | cytosol | 3.7.1.-, 3.7.1.14 | ise:JBKA6_1391 | -
2-Hydroxy-6-Oxonona-2,4-Diene-1,9-Dioate Succinylhydrolase | 2-Hydroxy-6-oxonona-2,4-diene-1,9-dioate + H2O => Succinate + H+ + Oxopent-4-enoate | cytosol | 3.7.1.-, 3.7.1.14 | ise:JBKA6_1391 | -
2,3-Dehydroadipyl-Coa Hydratase | (3S)-3-Hydroxyadipyl-CoA <=> 5-Carboxy-2-pentenoyl-CoA + H2O | cytosol | 4.2.1.17 | dex:HWD60_13890 | -

Genes: dba:Dbac_1405, mdv:C5Q96_00430, ise:JBKA6_1391, dex:HWD60_13890